Nucleotide interconversion in Acinetobacter haemolyticus NIPH 261
Subsystem of AGORA 1.03 Acinetobacter haemolyticus NIPH 261, a genome-scale metabolic model of Acinetobacter haemolyticus NIPH 261. It holds 59 reactions and 35 genes.

- AMP + ATP <-> 2 ADP in the cytosol. Adenylate Kinase (EC 2.7.4.3), encoded by 1217986.3.peg.2548.
- AMP + GTP <-> ADP + GDP in the cytosol. Adentylate Kinase (GTP) (EC 2.7.4.10, 2.7.4.4), encoded by 1217986.3.peg.2548.
- ATP -> 3,5-cyclic AMP(1-) + Diphosphate in the cytosol. Adenylate Cyclase (EC 4.6.1.1), encoded by (g.31235.CDS.2042 or g.31235.CDS.1819) or (g.31235.CDS.2042 or g.31235.CDS.1819).
- 3,5-cyclic AMP(1-) + H2O -> AMP + H+ in the cytosol. 3, 5-Cyclic-Nucleotide Phosphodiesterase (EC 3.1.4.17, 3.1.4.53), encoded by g.31235.CDS.976.
- ADPribose + H2O -> AMP + 2 H+ + alpha-D-Ribose 5-phosphate in the cytosol. ADPribose Diphosphatase (EC 3.6.1.13), encoded by g.31235.CDS.815.
- L-aspartate(1-) + GTP + IMP -> N6-(1,2-Dicarboxyethyl)-AMP + GDP + 2 H+ + phosphate in the cytosol. Adenylosuccinate Synthase (EC 6.3.4.4), encoded by 1217986.3.peg.2430.
- P(1),P(4)-bis(5-adenosyl) tetraphosphate(4-) + H2O -> 2 ADP + 2 H+ in the cytosol. Ap4A hydrolase (EC 3.6.1.41), encoded by g.31235.CDS.677.
- H2O + adenosine 3,5-bismonophosphate(4-) -> AMP + phosphate in the cytosol. 3, 5-Bisphosphate Nucleotidase (EC 3.1.3.7, 3.1.3.97), encoded by g.31235.CDS.1534.
- ATP + CMP <-> ADP + CDP in the cytosol. Cytidylate Kinase (CMP) (EC 2.7.4.14, 2.7.4.25), encoded by g.31235.CDS.1179.
- AMP + CTP <-> ADP + CDP in the cytosol. adenylate kinase (CTP), encoded by 1217986.3.peg.2548.
- ATP + CDP <-> ADP + CTP in the cytosol. Nucleoside-Diphosphate Kinase (ATP:CDP) (EC 2.7.4.6), encoded by g.31235.CDS.432.
- CTP + H2O + H+ -> Ammonium + UTP in the cytosol. dCTP deaminase (EC 3.5.4.13), encoded by g.31235.CDS.2794.
- ATP + Ammonium + UTP -> ADP + CTP + 2 H+ + phosphate in the cytosol. CTP Synthase (NH3) (EC 6.3.4.2), encoded by g.31235.CDS.1762 or g.31235.CDS.1691.
- ATP + UDP <-> ADP + UTP in the cytosol. Nucleoside-Diphosphate Kinase (ATP:UDP) (EC 2.7.4.6), encoded by 1217986.3.peg.840.
- AMP + UTP <-> ADP + UDP in the cytosol. Uridine triphosphate:AMP phosphotransferase, encoded by 1217986.3.peg.2548.
- CDP + Reduced thioredoxin -> dCDP + H2O + Oxidized thioredoxin in the cytosol. Ribonucleoside-Diphosphate Reductase (CDP) (EC 1.17.4.1), encoded by g.31235.CDS.2295 or g.31235.CDS.2711.
- AMP + dCTP <-> ADP + dCDP in the cytosol. adenylate kinase (dCTP), encoded by 1217986.3.peg.2548.
- ATP + dCMP <-> ADP + dCDP in the cytosol. Cytidylate Kinase (dCMP) (EC 2.7.4.13, 2.7.4.14, 2.7.4.25), encoded by g.31235.CDS.1179.
- ATP + dCDP <-> ADP + dCTP in the cytosol. Nucleoside-Diphosphate Kinase (ATP:dCDP) (EC 2.7.4.6), encoded by g.31235.CDS.432.
- dCTP + H2O + H+ -> dUTP + Ammonium in the cytosol. dCTP deaminase (EC 3.5.4.13), encoded by g.31235.CDS.2794.
- AMP + dUTP <-> ADP + dUDP in the cytosol. adenylate kinase (dUTP), encoded by 1217986.3.peg.2548.
- ATP + dUDP <-> ADP + dUTP in the cytosol. Nucleoside-Diphosphate Kinase (ATP:dUDP) (EC 2.7.4.6), encoded by g.31235.CDS.432.
- ATP + dUMP <-> ADP + dUDP in the cytosol. ATP:dUMP Phosphotransferase, encoded by g.31235.CDS.2543 or g.31235.CDS.107.
- H2O + IMP + NAD+ -> H+ + NADH + Xanthosine 5-phosphate in the cytosol. IMP Dehydrogenase (EC 1.1.1.205), encoded by 1217986.3.peg.1844 or 1217986.3.peg.635.
- ATP + L-glutamine + H2O + Xanthosine 5-phosphate -> AMP + L-glutamate(1-) + GMP + 2 H+ + Diphosphate in the cytosol. GMP Synthase (EC 6.3.5.2), encoded by 1217986.3.peg.3235 or 1217986.3.peg.388.
- ATP + GMP <-> ADP + GDP in the cytosol. Guanylate Kinase (GMP:ATP) (EC 2.7.4.8), encoded by g.31235.CDS.107 or g.31235.CDS.107.
- dATP + GMP <-> dADP + GDP in the cytosol. guanylate kinase (GMPdATP) (EC 2.7.4.8), encoded by g.31235.CDS.107.
- AMP + dATP <-> ADP + dADP in the cytosol. adenylate kinase (dATP), encoded by 1217986.3.peg.2548.
- ATP + dADP <-> ADP + dATP in the cytosol. Nucleoside-Diphosphate Kinase (ATP:dADP) (EC 2.7.4.6), encoded by g.31235.CDS.432.
- ATP + dAMP(2-) <-> ADP + dADP in the cytosol. ATP:AMP Phosphotransferase Ec:2.7.4.11, encoded by g.31235.CDS.2274.
- GMP + H2O -> Guanosine + phosphate in the cytosol. 5-Nucleotidase (GMP) (EC 3.1.3.5), encoded by g.31235.CDS.377.
- Guanosine + H2O + H+ <-> Ammonium + xanthosine in the cytosol. Guanosine Aminohydrolase (EC 3.5.4.15), encoded by g.31235.CDS.720 or g.31235.CDS.1914.
- H2O + Xanthosine 5-phosphate -> phosphate + xanthosine in the cytosol. 5-Nucleotidase (XMP) (EC 3.1.3.5), encoded by g.31235.CDS.377.
- ATP + GDP <-> ADP + GTP in the cytosol. Nucleoside-Diphosphate Kinase (ATP:GDP) (EC 2.7.4.6), encoded by g.31235.CDS.432.
- dAMP(2-) + H2O -> 2-deoxyadenosine + phosphate in the cytosol. 5-Nucleotidase (dAMP) (EC 3.1.3.5, 3.1.3.89), encoded by g.31235.CDS.377.
- 2-deoxyadenosine + H2O + H+ -> Deoxyinosine + Ammonium in the cytosol. Deoxyadenosine Deaminase (EC 3.5.4.4), encoded by g.31235.CDS.2460.
- AMP + H2O -> Adenosine + phosphate in the cytosol. 5-Nucleotidase (AMP) (EC 3.1.3.5), encoded by g.31235.CDS.377.
- Adenosine + ATP -> ADP + AMP + H+ in the cytosol. Adenosine Kinase (EC 2.7.1.20, 2.7.1.74), encoded by g.31235.CDS.698.
- 3,5-cyclic GMP(1-) + H2O -> GMP + H+ in the cytosol. 3, 5-Cyclic-Nucleotide Phosphodiesterase (EC 3.1.4.17, 3.1.4.35), encoded by g.31235.CDS.976.
- H2O + Guanosine 3,5-bis(diphosphate) -> GDP + Diphosphate in the cytosol. guanosine-3,5-bis(diphosphate) 3-diphosphatase (EC 3.1.7.2), encoded by g.31235.CDS.734.
- ADP + Reduced thioredoxin -> dADP + H2O + Oxidized thioredoxin in the cytosol. Ribonucleoside-Diphosphate Reductase (ADP) (EC 1.17.4.1), encoded by g.31235.CDS.2295 or g.31235.CDS.2711.
- GDP + Reduced thioredoxin -> dGDP + H2O + Oxidized thioredoxin in the cytosol. Ribonucleoside-Diphosphate Reductase (GDP) (EC 1.17.4.1), encoded by g.31235.CDS.2295 or g.31235.CDS.2711.
- AMP + dGTP <-> ADP + dGDP in the cytosol. adenylate kinase (dGTP), encoded by 1217986.3.peg.2548.
- ATP + dGMP <-> ADP + dGDP in the cytosol. Deoxyguanylate Kinase (dGMP:ATP) (EC 2.7.4.12, 2.7.4.13, 2.7.4.8), encoded by g.31235.CDS.107 or g.31235.CDS.107.
- ATP + dGDP <-> ADP + dGTP in the cytosol. Nucleoside-Diphosphate Kinase (ATP:dGDP) (EC 2.7.4.6), encoded by g.31235.CDS.432.
- dGTP + H2O -> Deoxyguanosine + triphosphate(5-) in the cytosol. Nucleoside triphosphate tripolyhydrolase (EC 3.1.5.1), encoded by g.31235.CDS.1509.
- ATP + Deoxyguanosine -> ADP + dGMP + H+ in the cytosol. ATP:Deoxyguanosine 5-Phosphotransferase, no gene assigned.
- dGMP + H2O -> Deoxyguanosine + phosphate in the cytosol. 5-Nucleotidase (dGMP) (EC 3.1.3.5, 3.1.3.89), encoded by g.31235.CDS.377.
- AMP + triphosphate(5-) <-> ADP + Diphosphate in the cytosol. adenylate kinase (Inorganic triphosphate) (EC 2.7.4.3), encoded by g.31235.CDS.2274.
- Reduced thioredoxin + UDP -> dUDP + H2O + Oxidized thioredoxin in the cytosol. Ribonucleoside-Diphosphate Reductase (UDP) (EC 1.17.4.1), encoded by g.31235.CDS.2295 or g.31235.CDS.2711.
- ATP + H+ + sulfate -> 5-adenylyl sulfate(2-) + Diphosphate in the cytosol. Sulfate Adenylyltransferase (EC 2.7.7.4), encoded by g.31235.CDS.1445 or g.31235.CDS.1078.
- ATP + Thymidine -> ADP + dTMP + H+ in the cytosol. Thymidine Kinase (ATP:Thymidine) (EC 2.7.1.145, 2.7.1.21), no gene assigned.
- ATP + dTMP -> ADP + dTDP in the cytosol. DTMP Kinase (EC 2.7.4.12, 2.7.4.13, 2.7.4.9), encoded by g.31235.CDS.1002.
- AMP + dTTP <-> ADP + dTDP in the cytosol. adenylate kinase (dTTP), encoded by 1217986.3.peg.2548.
- ATP + dTDP <-> ADP + dTTP in the cytosol. Nucleoside-Diphosphate Kinase (ATP:dTDP) (EC 2.7.4.6), encoded by g.31235.CDS.432.
- dUMP + 5,10-Methylenetetrahydrofolate -> 7,8-Dihydrofolate + dTMP in the cytosol. Thymidylate Synthase (EC 2.1.1.45), encoded by g.31235.CDS.277.
- ATP + UMP <-> ADP + UDP in the cytosol. UMP Kinase (EC 2.7.4.14, 2.7.4.22, 2.7.4.4), encoded by 1217986.3.peg.2047.
- Cytidine + ITP(3-) -> CMP + H+ + IDP(3-) in the cytosol. ITPcytidine 5-phosphotransferase, encoded by g.31235.CDS.1179.
- ATP + IDP(3-) <-> ADP + ITP(3-) in the cytosol. Nucleoside-Diphosphate Kinase (ATP:IDP) (EC 2.7.4.6), encoded by g.31235.CDS.432.